CC (cumbof/muODE): adenosine ribonucleotides de novo biosynthesis
Organism: an organism or community that the file does not name
5 reactions and 3 genes.

1. ATP:AMP phosphotransferase (rxn00097_c0), EC 2.7.4.3
   H+ + ATP + AMP <=> 2 ADP  (cytosol)
   Genes: CP102277_1_511

2. IMP:L-aspartate ligase (GDP-forming) (rxn00838_c0), EC 6.3.4.4
   GTP + L-Aspartate + IMP => Phosphate + 2 H+ + GDP + Adenylosuccinate  (cytosol)
   Genes: CP102277_1_2038

3. N6-(1,2-dicarboxyethyl)AMP AMP-lyase (fumarate-forming) (rxn00800_c0), EC 4.3.2.2
   Adenylosuccinate <=> AMP + Fumarate  (cytosol)
   Genes: CP102277_1_1794

4. 1-(5'-Phosphoribosyl)-5-amino-4-(N-succinocarboxamide)-imidazole AMP-lyase (rxn03136_c0), EC 4.3.2.2
   SAICAR <=> H+ + Fumarate + AICAR  (cytosol)
   Genes: CP102277_1_1794

5. ATP:dAMP phosphotransferase (rxn01127_c0), EC 2.7.4.3
   H+ + ATP + dAMP <=> ADP + dADP  (cytosol)
   Genes: CP102277_1_511

Genes: CP102277_1_511, CP102277_1_1794, CP102277_1_2038